# Cardiolipin Biosynthesis CL(18:1(11Z)/22:5(7Z,10Z,13Z,16Z,19Z)/22:5(4Z,7Z,10Z,13Z,16Z)/16:0) (SMP0028827, PW029704)

Organism: Homo sapiens
Category: Metabolite Pathway / Metabolic

## Description
Cardiolipin (CL) is an important component of the inner mitochondrial membrane where it constitutes about 20% of the total lipid composition. It is essential for the optimal function of numerous enzymes that are involved in mitochondrial energy metabolism. (Wikipedia) Cardiolipin biosynthesis occurs mainly in the mitochondria, but there also exists an alternative synthesis route for CDP-diacylglycerol that takes place in the endoplasmic reticulum. This second route may supplement this pathway. All membrane-localized enzymes are coloured dark green in the image. First, dihydroxyacetone phosphate (or glycerone phosphate) from glycolysis is used by the cytosolic enzyme glycerol-3-phosphate dehydrogenase [NAD(+)] to synthesize sn-glycerol 3-phosphate. Second, the mitochondrial outer membrane enzyme glycerol-3-phosphate acyltransferase esterifies an acyl-group to the sn-1 position of sn-glycerol 3-phosphate to form 1-acyl-sn-glycerol 3-phosphate (lysophosphatidic acid or LPA). Third, the enzyme 1-acyl-sn-glycerol-3-phosphate acyltransferase converts LPA into phosphatidic acid (PA or 1,2-diacyl-sn-glycerol 3-phosphate) by esterifying an acyl-group to the sn-2 position of the glycerol backbone. PA is then transferred to the inner mitochondrial membrane to continue cardiolipin synthesis. Fourth, magnesium-dependent phosphatidate cytidylyltransferase catalyzes the conversion of PA into CDP-diacylglycerol. Fifth, CDP-diacylglycerol--glycerol-3-phosphate 3-phosphatidyltransferase synthesizes phosphatidylglycerophosphate (PGP). Sixth, phosphatidylglycerophosphatase and protein-tyrosine phosphatase dephosphorylates PGP to form phosphatidylglycerol (PG). Last, cardiolipin synthase catalyzes the synthesis of cardiolipin by transferring a phosphatidyl group from a second CDP-diacylglycerol to PG. It requires a divalent metal cation cofactor.

## Proteins
Phosphatidate cytidylyltransferase 2 (CDS2, O95674); Cardiolipin synthase (CRLS1, Q9UJA2); CDP-diacylglycerol--glycerol-3-phosphate 3-phosphatidyltransferase, mitochondrial (PGS1, Q32NB8); Glycerol-3-phosphate acyltransferase 1, mitochondrial (GPAM, Q9HCL2); Glycerol-3-phosphate dehydrogenase [NAD(+)], cytoplasmic (GPD1, P21695); Phosphatidylglycerophosphatase and protein-tyrosine phosphatase 1 (PTPMT1, Q8WUK0); 1-acyl-sn-glycerol-3-phosphate acyltransferase epsilon (AGPAT5, Q9NUQ2)

## Metabolites
CDP-DG(18:1(11Z)/22:5(7Z,10Z,13Z,16Z,19Z)); CDP-DG(22:5(4Z,7Z,10Z,13Z,16Z)/16:0); CL(18:1(11Z)/22:5(7Z,10Z,13Z,16Z,19Z)/22:5(4Z,7Z,10Z,13Z,16Z)/16:0); Clupanodonoyl-CoA; Coenzyme A; Cytidine monophosphate; Cytidine triphosphate; Dihydroxyacetone phosphate; Glycerol 3-phosphate; Hydrogen Ion; LPA(18:1(11Z)/0:0); NAD; NADH; PA(18:1(11Z)/22:5(7Z,10Z,13Z,16Z,19Z)); PG(18:1(11Z)/22:5(7Z,10Z,13Z,16Z,19Z)); PGP(18:1(11Z)/22:5(7Z,10Z,13Z,16Z,19Z)); Phosphate; Pyrophosphate; Water; cis-Vaccenoyl-CoA

## Reactions
1. NADH + Dihydroxyacetone phosphate + Hydrogen Ion => NAD + Glycerol 3-phosphate; enzyme: Glycerol-3-phosphate dehydrogenase [NAD(+)], cytoplasmic (GPD1)
2. Glycerol 3-phosphate + cis-Vaccenoyl-CoA => Coenzyme A + LPA(18:1(11Z)/0:0); enzyme: Glycerol-3-phosphate acyltransferase 1, mitochondrial (GPAM)
3. Clupanodonoyl-CoA + LPA(18:1(11Z)/0:0) => Coenzyme A + PA(18:1(11Z)/22:5(7Z,10Z,13Z,16Z,19Z)); enzyme: 1-acyl-sn-glycerol-3-phosphate acyltransferase epsilon (AGPAT5)
4. Cytidine triphosphate + PA(18:1(11Z)/22:5(7Z,10Z,13Z,16Z,19Z)) => CDP-DG(18:1(11Z)/22:5(7Z,10Z,13Z,16Z,19Z)) + Pyrophosphate; enzyme: Phosphatidate cytidylyltransferase 2 (CDS2); EC 2.7.7.41
5. CDP-DG(18:1(11Z)/22:5(7Z,10Z,13Z,16Z,19Z)) + Glycerol 3-phosphate => Cytidine monophosphate + PGP(18:1(11Z)/22:5(7Z,10Z,13Z,16Z,19Z)); enzyme: CDP-diacylglycerol--glycerol-3-phosphate 3-phosphatidyltransferase, mitochondrial (PGS1); EC 2.7.8.5
6. Water + PGP(18:1(11Z)/22:5(7Z,10Z,13Z,16Z,19Z)) => Phosphate + PG(18:1(11Z)/22:5(7Z,10Z,13Z,16Z,19Z)); enzyme: Phosphatidylglycerophosphatase and protein-tyrosine phosphatase 1 (PTPMT1)
7. PG(18:1(11Z)/22:5(7Z,10Z,13Z,16Z,19Z)) + CDP-DG(22:5(4Z,7Z,10Z,13Z,16Z)/16:0) => Cytidine monophosphate + CL(18:1(11Z)/22:5(7Z,10Z,13Z,16Z,19Z)/22:5(4Z,7Z,10Z,13Z,16Z)/16:0); enzyme: Cardiolipin synthase (CRLS1)

## Linked pathways
Glycolysis via Dihydroxyacetone phosphate

## References
PMID 16678169, PMID 21173190, PMID 22409430, PMID 18238778, PMID 16460752, PMID 24549054, PMID 7772607, PMID 14702039, PMID 17974005